A KEGG organism pathway
Organism: Microcystis sp. BLCC-F210 (Prokaryotes > Bacteria > Cyanobacteriota > Microcystis)
Genes are placed on KEGG's reference pathway by orthology. The organism may not use every step.
Only part of this genome's gene assignments is listed here.

[Genes]
ppk1 (ACE3JL_06130): polyphosphate kinase [K00937; EC 2.7.4.1]
ACE3JL_07285: polyribonucleotide nucleotidyltransferase [K00962; EC 2.7.7.8]
eno (ACE3JL_02805): enolase 1/2/3 [K01689; EC 4.2.1.11]
ACE3JL_21480: ATP-dependent DNA helicase RecQ [K03654; EC 5.6.2.4]
dnaK (ACE3JL_01660): molecular chaperone DnaK [K04043]
dnaK (ACE3JL_17965): molecular chaperone DnaK [K04043]
dnaK (ACE3JL_22200): molecular chaperone DnaK [K04043]
groL (ACE3JL_03450): chaperonin GroEL [K04077; EC 5.6.1.7]
groL (ACE3JL_17340): chaperonin GroEL [K04077; EC 5.6.1.7]
ACE3JL_16465: DEAD/DEAH box helicase [K05592; EC 5.6.2.7]
ACE3JL_04195: ribonuclease R family protein [K12573; EC 3.1.13.1]

This pathway is RNA degradation - Microcystis sp. BLCC-F210.
KEGG pathway mibl03018
Class: Genetic Information Processing > Folding, sorting and degradation
